Pathway: Glyoxylate and dicarboxylate metabolism - Yersinia enterocolitica WA
KEGG pathway yew00630
Organism: Yersinia enterocolitica WA (Prokaryotes > Bacteria > Enterobacteria > Yersinia)
The steps and any description are KEGG's general ones. This genome's genes are matched to them by orthology.
Class: Metabolism > Carbohydrate metabolism

[Glyoxylate cycle (module M00012, complete in this genome)]
1. Acetyl-CoA + Oxaloacetate <=> Citrate. Citrate + CoA <=> Acetyl-CoA + H2O + Oxaloacetate (R00351, EC 2.3.3.1). Catalysed by citrate synthase: gltA (CH47_2309).
2. Citrate <=> cis-Aconitate. Citrate <=> cis-Aconitate + H2O (R01325, EC 4.2.1.3). Catalysed by aconitate hydratase 2 / 2-methylisocitrate dehydratase: acnB (CH47_2780); aconitate hydratase A / 2-methylisocitrate dehydratase: acnA (CH47_1402).
3. cis-Aconitate <=> Isocitrate. Isocitrate <=> cis-Aconitate + H2O (R01900, EC 4.2.1.3). Catalysed by aconitate hydratase 2 / 2-methylisocitrate dehydratase: acnB; aconitate hydratase A / 2-methylisocitrate dehydratase: acnA.
4. Isocitrate => Glyoxylate. Isocitrate <=> Succinate + Glyoxylate (R00479, EC 4.1.3.1). Catalysed by isocitrate/methylisocitrate lyase: aceA (CH47_3860).
5. Acetyl-CoA + Glyoxylate <=> (S)-Malate. (S)-Malate + CoA <=> Acetyl-CoA + H2O + Glyoxylate (R00472, EC 2.3.3.9). Catalysed by malate synthase: aceB (CH47_3859).
6. (S)-Malate <=> Oxaloacetate. (S)-Malate + NAD+ <=> Oxaloacetate + NADH + H+ (R00342, EC 1.1.1.37). Catalysed by malate dehydrogenase: mdh (CH47_3061).

[Further reactions]
- (R)-Methylmalonyl-CoA <=> Succinyl-CoA (R00833, EC 5.4.99.2). Catalysed by methylmalonyl-CoA mutase: CH47_1330.
- 2-Phosphoglycolate => Glycolate. 2-Phosphoglycolate + H2O <=> Glycolate + Orthophosphate (R01334, EC 3.1.3.18). Catalysed by phosphoglycolate phosphatase: gph (CH47_3762).
- Hydrogen peroxide => Oxygen. 2 Hydrogen peroxide <=> Oxygen + 2 H2O (R00009, EC 1.11.1.6). Catalysed by catalase: katA (CH47_799).
- Glycine => L-Serine. 5,10-Methylenetetrahydrofolate + Glycine + H2O <=> Tetrahydrofolate + L-Serine (R00945, EC 2.1.2.1). Catalysed by glycine hydroxymethyltransferase: glyA (CH47_462).
- Hydroxypyruvate => D-Glycerate. D-Glycerate + NAD+ <=> Hydroxypyruvate + NADH + H+ (R01388, EC 1.1.1.81). Catalysed by glyoxylate/hydroxypyruvate/2-ketogluconate reductase: ghrB (CH47_3569); glyoxylate/hydroxypyruvate reductase: ghrA (CH47_1772).
- Hydroxypyruvate => D-Glycerate. D-Glycerate + NADP+ <=> Hydroxypyruvate + NADPH + H+ (R01392, EC 1.1.1.79, 1.1.1.81). Catalysed by glyoxylate/hydroxypyruvate/2-ketogluconate reductase: ghrB; glyoxylate/hydroxypyruvate reductase: ghrA.
- Glycine => Ammonia. Glycine + Tetrahydrofolate + NAD+ <=> 5,10-Methylenetetrahydrofolate + Ammonia + CO2 + NADH + H+ (R01221, EC 1.4.1.27). Catalysed by glycine cleavage system P protein (glycine dehydrogenase): gcvP (CH47_160); dihydrolipoyl dehydrogenase: lpdA (CH47_2783), CH47_3366; glycine cleavage system T protein (aminomethyltransferase): gcvT (CH47_158); glycine cleavage system H protein: gcvH (CH47_159).
- L-Glutamate => L-threo-3-Methylaspartate. L-threo-3-Methylaspartate <=> L-Glutamate (R00262, EC 5.4.99.1). Catalysed by methylaspartate mutase sigma subunit: mamA (CH47_3691); methylaspartate mutase epsilon subunit: CH47_3689.
- L-threo-3-Methylaspartate => Mesaconate. L-threo-3-Methylaspartate <=> Mesaconate + Ammonia (R03696, EC 4.3.1.2). Catalysed by methylaspartate ammonia-lyase: CH47_3688.
- Formate <=> CO2. Formate + NAD+ <=> H+ + CO2 + NADH (R00519, EC 1.17.1.9). Catalysed by formate dehydrogenase major subunit: CH47_3593, CH47_3594; formate dehydrogenase iron-sulfur subunit: fdxH (CH47_3595); formate dehydrogenase subunit gamma: CH47_3596.
- Glycolate <=> Glyoxylate. Glycolate + NADP+ <=> Glyoxylate + NADPH + H+ (R00465, EC 1.1.1.79). Catalysed by glyoxylate/hydroxypyruvate/2-ketogluconate reductase: ghrB; glyoxylate/hydroxypyruvate reductase: ghrA.
- L-Glutamate => L-Glutamine. ATP + L-Glutamate + Ammonia <=> ADP + Orthophosphate + L-Glutamine (R00253, EC 6.3.1.2). Catalysed by glutamine synthetase: glnA (CH47_3480).
- D-Glycerate => 2-Phospho-D-glycerate. D-Glycerate + ATP <=> 2-Phospho-D-glycerate + ADP (R08572, EC 2.7.1.165). Catalysed by glycerate 2-kinase: garK (CH47_3127).
- Acetate => Acetyl-CoA. ATP + Acetate + CoA <=> AMP + Diphosphate + Acetyl-CoA (R00235, EC 6.2.1.1). Catalysed by acetyl-CoA synthetase: acs (CH47_3164).
- 4-Hydroxy-2-oxoglutarate <=> Pyruvate + Glyoxylate (R00470, EC 4.1.3.42). Catalysed by 2-dehydro-3-deoxyphosphogluconate aldolase / (4S)-4-hydroxy-2-oxoglutarate aldolase: eda (CH47_1735).
- N-Formylderivatives => Formate. N-Formyl-L-glutamate + H2O <=> Formate + L-Glutamate (R00525, EC 3.5.1.68). Catalysed by N-formylglutamate deformylase: hutG (CH47_1811).
- N-Formylderivatives => Formate. 10-Formyltetrahydrofolate + H2O <=> Formate + Tetrahydrofolate (R00944, EC 3.5.1.10). Catalysed by formyltetrahydrofolate deformylase: purU (CH47_1676).

[Modules complete in this genome]
- Glyoxylate cycle (M00012)
- Glycine cleavage system (M00621)
